One subsystem of Gonzalez2010_N_pharaonis_metabolism (ankueken/concordant_complexes), a genome-scale metabolic model of an organism or community that the file does not name: 6 reactions.
The model file names no subsystems; reactions are grouped by the subsystem or pathway that their identifiers have in BiGG, VMH, KEGG or MetaCyc, so a group may be only a fragment of its pathway.

1. 2.5.1.-
   1,4-Dihydroxy-2-naphthoate + all-trans-Octaprenyl diphosphate -> Pyrophosphate + CO2 + 2-Demethylmenaquinone + 2 H+  (intracellular)

2. 2.1.1.-
   S-Adenosyl-L-methionine + 2-Demethylmenaquinone -> S-Adenosyl-L-homocysteine + H+ + Menaquinone  (intracellular)

3. 4.2.1.-
   2-Succinyl-6-hydroxy-2,4-cyclohexadiene-1-carboxylate -> H2O + 2-Succinylbenzoate  (intracellular)

4. O-Succinylbenzoate:CoA ligase (AMP-forming)
   CoA + ATP + 2-Succinylbenzoate -> Pyrophosphate + 2-Succinylbenzoyl-CoA + AMP + H+  (intracellular)

5. L-Tyrosine:2-oxoglutarate aminotransferase
   2-Oxoglutarate + L-Tyrosine <-> 3-(4-Hydroxyphenyl)pyruvate + L-Glutamate  (intracellular)

6. Chorismate hydroxymutase
   Chorismate <-> Isochorismate  (intracellular)

Subsystem: Ubiquinone and other terpenoid-quinone biosynthesis